v1 (niazchebuet/mazie_CH): Phosphonate and phosphinate metabolism
Organism: Zea mays
10 reactions and 2 genes.
The model file names no subsystems; reactions are grouped by the subsystem or pathway that their identifiers have in BiGG, VMH, KEGG or MetaCyc, so a group may be only a fragment of its pathway.

1. CTP ethanolamine-phosphate cytidylyltransferase
   2-Aminoethylphosphonate + CTP → Diphosphate + CMP-2-Aminoethylphosphonate  ( Bundle sheath mitochondria)
   Genes: LOC103654297 [GRMZM2G103281]

2. CMP-2-aminoethylphosphonate 1,2-diacylglycerol ethanolaminephosphotransferase
   Diacylglycerol + CMP-2-Aminoethylphosphonate → CMP + Diacylglyceryl-2-Aminoethylphosphonate  ( Bundle sheath mitochondria)
   Genes: LOC100285552 [GRMZM2G466281]

3. CTP ethanolamine-phosphate cytidylyltransferase
   CTP + 2-Aminoethylphosphonate → Diphosphate + CMP-2-Aminoethylphosphonate  ( Bundle sheath plastid)
   Genes: LOC103654297 [GRMZM2G103281]

4. CMP-2-aminoethylphosphonate 1,2-diacylglycerol ethanolaminephosphotransferase
   Diacylglycerol + CMP-2-Aminoethylphosphonate → CMP + Diacylglyceryl-2-Aminoethylphosphonate  ( Bundle sheath plastid)
   Genes: LOC100285552 [GRMZM2G466281]

5. CTP ethanolamine-phosphate cytidylyltransferase
   2-Aminoethylphosphonate + CTP → Diphosphate + CMP-2-Aminoethylphosphonate  ( Bundle Sheath Peroxisome)
   Genes: LOC103654297 [GRMZM2G103281]

6. CMP-2-aminoethylphosphonate 1,2-diacylglycerol ethanolaminephosphotransferase
   Diacylglycerol + CMP-2-Aminoethylphosphonate → CMP + Diacylglyceryl-2-Aminoethylphosphonate  ( Bundle Sheath Peroxisome)
   Genes: LOC100285552 [GRMZM2G466281]

7. CTP ethanolamine-phosphate cytidylyltransferase
   2-Aminoethylphosphonate + CTP → Diphosphate + CMP-2-Aminoethylphosphonate  ( Mesophyll mitochondria)
   Genes: LOC103654297 [GRMZM2G103281]

8. CMP-2-aminoethylphosphonate 1,2-diacylglycerol ethanolaminephosphotransferase
   Diacylglycerol + CMP-2-Aminoethylphosphonate → CMP + Diacylglyceryl-2-Aminoethylphosphonate  ( Mesophyll mitochondria)
   Genes: LOC100285552 [GRMZM2G466281]

9. CTP ethanolamine-phosphate cytidylyltransferase
   CTP + 2-Aminoethylphosphonate → Diphosphate + CMP-2-Aminoethylphosphonate  ( Mesophyll plastid)
   Genes: LOC103654297 [GRMZM2G103281]

10. CMP-2-aminoethylphosphonate 1,2-diacylglycerol ethanolaminephosphotransferase
   Diacylglycerol + CMP-2-Aminoethylphosphonate → CMP + Diacylglyceryl-2-Aminoethylphosphonate  ( Mesophyll plastid)
   Genes: LOC100285552 [GRMZM2G466281]